Path2Models BMID000000142715: Carbon fixation pathways in prokaryotes
Organism: Desulfitobacterium dehalogenans (strain ATCC 51507 / DSM 9161 / JW/IU-DC1)
33 reactions and 74 genes.
The model assigns no subsystems; reactions are grouped by the KEGG pathway of their KEGG reaction, so a group may be only a fragment of its pathway. Arrows are two-way because the pipeline did not curate directions.

- ADP + phosphate + succinyl-CoA(5-) <=> CoA + succinate(2-) + ATP in the intracellular. Succinate:CoA ligase (ADP-forming) (EC 6.2.1.4, 6.2.1.5), encoded by Desde_2556 or Desde_2558.
- H(+) + succinate(2-) + FAD <=> H(+) + FADH2 + fumarate(2-) in the intracellular. Succinate:(acceptor) oxidoreductase (EC 1.3.5.1, 1.3.99.1), encoded by Desde_0309 or Desde_0616 or Desde_0617 or Desde_0618 or Desde_3368 or Desde_3673.
- H2O + fumarate(2-) <=> (S)-malate in the intracellular. (S)-malate hydro-lyase (fumarate-forming) (EC 4.2.1.2), encoded by Desde_3775 or Desde_3776.
- succinyl-CoA(5-) + (S)-malate <=> (S)-malyl-CoA + succinate(2-) in the intracellular. succinyl-CoA:malate CoA-transferase (EC 2.8.3.-), encoded by Desde_2556 or Desde_2558.
- H2O + cis-aconitate(3-) <=> isocitrate(3-) in the intracellular. isocitrate hydro-lyase (cis-aconitate-forming) (EC 4.2.1.3), encoded by Desde_1019.
- CO(2) + 2-oxoglutarate + NADPH <=> NADP(+) + isocitrate(3-) in the intracellular. Isocitrate:NADP+ oxidoreductase (decarboxylating) (EC 1.1.1.42), encoded by Desde_1423.
- (6R)-5,10-methylenetetrahydrofolate + NADP(+) <=> (6R)-5,10-methenyltetrahydrofolate + NADPH in the intracellular. 5,10-methylenetetrahydrofolate:NADP+ oxidoreductase (EC 1.5.1.5), encoded by Desde_2927 or Desde_3685.
- H2O + (6R)-5,10-methenyltetrahydrofolate <=> H(+) + 10-formyltetrahydrofolate(2-) in the intracellular. 5,10-Methenyltetrahydrofolate 5-hydrolase (decyclizing) (EC 3.5.4.9, 6.3.4.3), encoded by Desde_2927 or Desde_3685.
- ATP + formate + (6S)-5,6,7,8-tetrahydrofolate <=> 10-formyltetrahydrofolate(2-) + ADP + phosphate in the intracellular. Formate:tetrahydrofolate ligase (ADP-forming) (EC 3.5.4.9, 6.3.4.3), encoded by Desde_0117 or Desde_3683 or Desde_1372 or Desde_1373.
- formate + NADP(+) <=> CO(2) + NADPH in the intracellular. formate:NADP+ oxidoreductase (EC 1.2.1.2, 1.2.1.43), encoded by Desde_3635 or Desde_3636 or Desde_3637 or Desde_3774.
- H(+) + CO(2) + reduced ferredoxin + acetyl-CoA(4-) <=> CoA + oxidized ferredoxin + pyruvate in the intracellular. pyruvate:ferredoxin 2-oxidoreductase (CoA-acetylating) (EC 1.2.7.-, 1.2.7.1), encoded by Desde_2138 or Desde_2139 or Desde_2140 or Desde_2141 or Desde_0040 or Desde_4078 or Desde_0364 or Desde_3461 or Desde_4197.
- CO(2) + reduced ferredoxin <=> oxidized ferredoxin + H2O + carbon monoxide(1+) in the intracellular. carbon-monoxide,water:ferredoxin oxidoreductase (EC 1.2.7.4), encoded by Desde_1134 or Desde_2256 or Desde_2609 or Desde_3264.
- (6S)-5,6,7,8-tetrahydrofolate + acetyl-CoA(4-) <=> 5-methyltetrahydrofolate(2-) + CoA + carbon monoxide(1+) in the intracellular. Tetrahydrofolate + Acetyl-CoA <=> 5-Methyltetrahydrofolate + CoA + CO (EC 2.3.1.169), encoded by Desde_2251 or Desde_2254 or Desde_2255.
- H(+) + NADH(2-) + (6R)-5,10-methylenetetrahydrofolate <=> 5-methyltetrahydrofolate(2-) + NAD(+) in the intracellular. 5-methyltetrahydrofolate:NAD+ oxidoreductase (EC 1.5.1.20), encoded by Desde_0064.
- H(+) + 5-methyltetrahydrofolate(2-) + corrinoid <=> (6S)-5,6,7,8-tetrahydrofolate + Methyl-Co(III) corrinoid protein in the intracellular. 5-Methyltetrahydrofolate:Corrinoid Co-methyltransferase (EC 2.1.1.-, 2.3.1.169), encoded by Desde_2250.
- H(+) + NADH(2-) + acetoacetyl-CoA(4-) <=> (S)-3-hydroxybutanoyl-CoA(4-) + NAD(+) in the intracellular. (S)-3-Hydroxybutanoyl-CoA:NAD+ oxidoreductase (EC 1.1.1.157, 1.1.1.211, 1.1.1.35), encoded by Desde_3891 or Desde_0805 or Desde_1770 or Desde_2315 or Desde_3605.
- H2O + crotonoyl-CoA(4-) <=> (S)-3-hydroxybutanoyl-CoA(4-) in the intracellular. (S)-3-Hydroxybutanoyl-CoA hydro-lyase (EC 4.2.1.-, 4.2.1.116, 4.2.1.17, 4.2.1.55), encoded by Desde_2307.
- 2 H(+) + CO(2) + 2 reduced ferredoxin + succinyl-CoA(5-) <=> CoA + 2 oxidized ferredoxin + 2-oxoglutarate in the intracellular. 2-oxoglutarate:ferredoxin oxidoreductase (decarboxylating) (EC 1.2.7.3), encoded by Desde_3461.
- pyruvate + ATP + phosphate <=> H(+) + diphosphate(3-) + AMP + phosphoenolpyruvate in the intracellular. ATP:pyruvate,phosphate phosphotransferase (EC 2.7.9.1), encoded by Desde_3617.
- H2O + pyruvate + ATP <=> 2 H(+) + AMP + phosphoenolpyruvate + phosphate in the intracellular. ATP:pyruvate,water phosphotransferase (EC 2.7.9.2), encoded by Desde_1478 or Desde_1740 or Desde_2213.
- H(+) + oxaloacetate + phosphate <=> CO(2) + H2O + phosphoenolpyruvate in the intracellular. phosphate:oxaloacetate carboxy-lyase (adding phosphate;phosphoenolpyruvate-forming) (EC 4.1.1.31), encoded by Desde_1020.
- diphosphate(3-) + AMP + acetyl-CoA(4-) <=> CoA + acetate + ATP in the intracellular. Acetate:CoA ligase (AMP-forming) (EC 6.2.1.1), encoded by Desde_0462.
- acetyl phosphate(2-) + ADP <=> acetate + ATP in the intracellular. ATP:acetate phosphotransferase (EC 2.7.2.1, 2.7.2.15), encoded by Desde_3286.
- pyruvate + ATP + bicarbonate <=> H(+) + oxaloacetate + ADP + phosphate in the intracellular. Pyruvate:carbon-dioxide ligase (ADP-forming) (EC 6.4.1.1), encoded by Desde_2946.
- CoA + citrate + ATP <=> acetyl-CoA(4-) + oxaloacetate + ADP + phosphate in the intracellular. acetyl-CoA:oxaloacetate C-acetyltransferase [(pro-S)-carboxymethyl-forming, ADP-phosphorylating] (EC 2.3.3.8, 4.1.3.6), encoded by Desde_0759 or Desde_0756 or Desde_2555 or Desde_3565 or Desde_3566 or Desde_3567.
- CoA + acetoacetyl-CoA(4-) <=> 2 acetyl-CoA(4-) in the intracellular. Acetyl-CoA:acetyl-CoA C-acetyltransferase (EC 2.3.1.16, 2.3.1.9), encoded by Desde_0524 or Desde_0528 or Desde_2308 or Desde_2981 or Desde_3604.
- CoA + acetyl phosphate(2-) <=> acetyl-CoA(4-) + phosphate in the intracellular. acetyl-CoA:phosphate acetyltransferase (EC 2.3.1.8), encoded by Desde_3400 or Desde_4184.
- H(+) + malonyl-CoA(5-) + ADP + phosphate <=> acetyl-CoA(4-) + ATP + bicarbonate in the intracellular. Acetyl-CoA:carbon-dioxide ligase (ADP-forming) (EC 6.4.1.2), encoded by Desde_1928 or Desde_1929 or Desde_2945.
- H(+) + (S)-methylmalonyl-CoA(5-) + ADP + phosphate <=> ATP + bicarbonate + propionyl-CoA(4-) in the intracellular. Propanoyl-CoA:carbon-dioxide ligase (ADP-forming) (EC 6.4.1.3), encoded by Desde_0788.
- H2O + cis-aconitate(3-) <=> citrate in the intracellular. citrate hydro-lyase (cis-aconitate-forming) (EC 4.2.1.3, 4.2.1.4), encoded by Desde_1019.
- succinyl-CoA(5-) <=> (R)-methylmalonyl-CoA(5-) in the intracellular. (R)-Methylmalonyl-CoA CoA-carbonylmutase (EC 5.4.99.2), encoded by Desde_3606 or Desde_3607.
- crotonoyl-CoA(4-) <=> vinylacetyl-CoA(4-) in the intracellular. Vinylacetyl-CoA delta3-delta2-isomerase (EC 5.3.3.3), encoded by Desde_1768.
- H2O + vinylacetyl-CoA(4-) <=> 4-hydroxybutyryl-CoA(4-) in the intracellular. 4-hydroxybutanoyl-CoA hydro-lyase (EC 4.2.1.120), encoded by Desde_1768.